ModelinRefCondition_2ahhmp_c (bgoli/cbmpy-dev): Terpenoid backbone biosynthesis
Organism: an organism or community that the file does not name
3 reactions.
The model file names no subsystems; reactions are grouped by the subsystem or pathway that their identifiers have in BiGG, VMH, KEGG or MetaCyc, so a group may be only a fragment of its pathway.

1. 2C-methyl-D-erythritol 2,4 cyclodiphosphate dehydratase (MECDPDH_syn)
   NADPH + 2-C-methyl-D-erythritol 2,4-cyclodiphosphate → H2O + NADP+ + 1-hydroxy-2-methyl-2-(E)-butenyl 4-diphosphate  (cytosol)

2. 1-hydroxy-2-methyl-2-(E)-butenyl 4-diphosphate reductase (ipdp) (IPDPS_syn), EC 1.17.1.2
   H+ + NADPH + 1-hydroxy-2-methyl-2-(E)-butenyl 4-diphosphate → H2O + NADP+ + Isopentenyl diphosphate  (cytosol)

3. 1-hydroxy-2-methyl-2-(E)-butenyl 4-diphosphate reductase (dmpp) (DMPPS_syn), EC 1.17.1.2
   H+ + NADPH + 1-hydroxy-2-methyl-2-(E)-butenyl 4-diphosphate → H2O + NADP+ + Dimethylallyl diphosphate  (cytosol)